pairedModel_5D01_Kbase.sbml_AS40_Kbase (ashi198/FBA_analysis): Reactions with no subsystem (part 1 of 13)
Organism: an organism or community that the file does not name
2003 reactions.

- Ubiquinone 8 + FADH2 -> H plus + Ubiquinol 8 + FAD in the cytosol_0. succinate dehyrdogenase, no gene assigned. PROTEIN_ASSOCIATION:(5D01.fsa_assembly.RAST.CDS.1052 or 5D01.fsa_assembly.RAST.CDS.1053)
- H plus + NADPH + Acetoacetyl CoA -> NADP + S 3 Hydroxybutyryl CoA in the cytosol_0. S 3 Hydroxybutanoyl CoA NADP plus oxidoreductase, no gene assigned. PROTEIN_ASSOCIATION:((5D01.fsa_assembly.RAST.CDS.1736 or 5D01.fsa_assembly.RAST.CDS.1465) or 5D01.fsa_assembly.RAST.CDS.752)
- S 3 Hydroxybutyryl CoA -> H2O + Crotonyl CoA in the cytosol_0. S 3 Hydroxybutanoyl CoA hydro lyase, no gene assigned. PROTEIN_ASSOCIATION:((5D01.fsa_assembly.RAST.CDS.4165 or 5D01.fsa_assembly.RAST.CDS.1460 or 5D01.fsa_assembly.RAST.CDS.2068 or 5D01.fsa_assembly.RAST.CDS.935 or 5D01.fsa_assembly.RAST.CDS.2349 or 5D01.fsa_assembly.RAST.CDS.1318 or 5D01.fsa_assembly.RAST.CDS.3388 or 5D01.fsa_assembly.RAST.CDS.4236 or 5D01.fsa_assembly.RAST.CDS.2187 or 5D01.fsa_assembly.RAST.CDS.2063 or 5D01.fsa_assembly.RAST.CDS.2722) or 5D01.fsa_assembly.RAST.CDS.1474 or 5D01.fsa_assembly.RAST.CDS.2948)
- FADH2 + Crotonyl CoA -> H plus + FAD + Butyryl CoA in the cytosol_0. Butanoyl CoA oxygen 2 oxidoreductase, no gene assigned. PROTEIN_ASSOCIATION:(5D01.fsa_assembly.RAST.CDS.2268 or (5D01.fsa_assembly.RAST.CDS.3437 or 5D01.fsa_assembly.RAST.CDS.4168 or 5D01.fsa_assembly.RAST.CDS.3147 or 5D01.fsa_assembly.RAST.CDS.3310 or 5D01.fsa_assembly.RAST.CDS.4061 or 5D01.fsa_assembly.RAST.CDS.2623 or 5D01.fsa_assembly.RAST.CDS.2598 or 5D01.fsa_assembly.RAST.CDS.2136 or 5D01.fsa_assembly.RAST.CDS.1110))
- H plus + Oxalosuccinate -> CO2 + 2 Oxoglutarate in the cytosol_0. oxalosuccinate carboxy lyase 2 oxoglutarate forming, no gene assigned. PROTEIN_ASSOCIATION:(5D01.fsa_assembly.RAST.CDS.3085 or 5D01.fsa_assembly.RAST.CDS.1431)
- H plus + TPP + 2 Oxoglutarate -> CO2 + 3 Carboxy 1 hydroxypropyl ThPP in the cytosol_0. R00621, no gene assigned. PROTEIN_ASSOCIATION:5D01.fsa_assembly.RAST.CDS.1034
- Lipoamide + 3 Carboxy 1 hydroxypropyl ThPP <-> TPP + S Succinyldihydrolipoamide in the cytosol_0. R03316, no gene assigned. PROTEIN_ASSOCIATION:5D01.fsa_assembly.RAST.CDS.1034
- H plus + Pyruvate + TPP -> CO2 + 2 Hydroxyethyl ThPP in the cytosol_0. pyruvate thiamin diphosphate acetaldehydetransferase decarboxylating, no gene assigned. PROTEIN_ASSOCIATION:((5D01.fsa_assembly.RAST.CDS.2476 and 5D01.fsa_assembly.RAST.CDS.2477) or 5D01.fsa_assembly.RAST.CDS.1297 or (5D01.fsa_assembly.RAST.CDS.3145 and 5D01.fsa_assembly.RAST.CDS.3143))
- Lipoamide + 2 Hydroxyethyl ThPP -> TPP + S Acetyldihydrolipoamide in the cytosol_0. R03270, no gene assigned. PROTEIN_ASSOCIATION:(5D01.fsa_assembly.RAST.CDS.1297 or (5D01.fsa_assembly.RAST.CDS.3145 and 5D01.fsa_assembly.RAST.CDS.3143))
- 2 Hydroxyethyl ThPP + 2 Oxobutyrate <-> TPP + 2 Aceto 2 hydroxybutanoate in the cytosol_0. S 2 Aceto 2 hydroxybutanoate pyruvate lyase carboxylating, no gene assigned. PROTEIN_ASSOCIATION:(5D01.fsa_assembly.RAST.CDS.2476 and 5D01.fsa_assembly.RAST.CDS.2477)
- 40.1102 ATP + 0.50987 Glycine + 0.00280616 GSH + 0.179456 L Serine + 0.00280616 CoA + 0.00280616 UDP N acetylglucosamine + 35.5403 H2O + 0.219088 L Glutamate + 0.0761465 L Cysteine + 0.00280616 NAD + 0.01791 dCTP + 0.00280616 TPP + 0.00280616 NADP + 0.00280616 S Adenosyl L methionine + 0.00280616 ACP + DNA replication + 0.00280616 Ubiquinone 8 + 0.200831 L Aspartate + 0.0841036 CTP + 0.00280616 10 Formyltetrahydrofolate + 0.00280616 FAD + 0.00280616 Putrescine + 0.00280616 5 Methyltetrahydrofolate + 0.154519 L Phenylalanine + 0.427934 L Alanine + 0.00280616 Pyridoxal phosphate + 0.0792636 L Histidine + 0.127801 L Methionine + 0.135407 GTP + 0.00280616 Menaquinone 8 + 0.0311453 phosphatidylethanolamine dioctadecanoyl + 0.00280616 Cu2 plus + 0.00280616 Tetrahydrofolate + 0.246697 L Arginine + 0.0908319 UTP + 0.375389 L Leucine + 0.0141294 TTP + 0.219088 L Glutamine + 0.184355 L Proline + 0.01791 dGTP + 0.00280616 K plus + 0.120677 L Tyrosine + 0.00280616 Heme + 0.00280616 Riboflavin + 0.00280616 FMN + 0.241799 L Isoleucine + 0.00280616 Zn2 plus + 0.0141294 dATP + 0.211073 L Threonine + RNA transcription + 0.352233 L Valine + 0.00280616 Spermidine + 0.0472019 L Tryptophan + 0.00280616 Sulfate + 0.285438 L Lysine + 0.00280616 BIOT + Protein biosynthesis + 0.00280616 2 Demethylmenaquinone 8 + 0.0311453 Phosphatidylglycerol dioctadecanoyl + 0.00280616 fe3 + 0.200831 L Asparagine + 0.00280616 Mg + 0.00280616 Co2 plus + 0.00280616 Calomide + 0.00280616 Siroheme + 0.00280616 Fe2 plus + 0.00280616 Mn2 plus + 0.0250106 Bactoprenyl diphosphate + 0.0250106 Peptidoglycan polymer n subunits + 0.0250106 core oligosaccharide lipid A + 0.00280616 Cl + 0.00280616 Ca2 plus + 0.0311453 Stearoylcardiolipin B subtilis -> 0.484597 PPi + 40 H plus + 40 ADP + 39.9972 Phosphate + 0.00280616 apo ACP + 0.00280616 Cobinamide + 0.00280616 Dimethylbenzimidazole + 0.0250106 Peptidoglycan polymer n 1 subunits + Biomass in the cytosol_0. GramNegativeBiomass auto biomass, no gene assigned. PROTEIN_ASSOCIATION:
PROTEIN_CLASS:
- H plus + NADH + 2 NO -> H2O + NAD + Nitrous oxide in the cytosol_0. nitrous oxide NAD plus oxidoreductase, no gene assigned. PROTEIN_ASSOCIATION:(5D01.fsa_assembly.RAST.CDS.34 or 5D01.fsa_assembly.RAST.CDS.35)
- H plus + NADH + Nitrous oxide -> H2O + NAD + N2 in the cytosol_0. Nitrogen NAD oxidoreductase N2O forming, no gene assigned. PROTEIN_ASSOCIATION:5D01.fsa_assembly.RAST.CDS.27
- NAD + Dihydrolipolprotein <-> H plus + NADH + Lipoylprotein in the cytosol_0. dihydrolipoylprotein NAD plus oxidoreductase, no gene assigned. PROTEIN_ASSOCIATION:5D01.fsa_assembly.RAST.CDS.2228
- 5 H plus + 3 NADH + Nitrite -> 2 H2O + 3 NAD + NH3 in the cytosol_0. NIRBD RXNc, no gene assigned. PROTEIN_ASSOCIATION:(5D01.fsa_assembly.RAST.CDS.189 and 5D01.fsa_assembly.RAST.CDS.190 and 5D01.fsa_assembly.RAST.CDS.188)
- H plus + ADP + Phosphoenolpyruvate -> ATP + Pyruvate in the cytosol_0. ATP pyruvate 2 O phosphotransferase, no gene assigned. PROTEIN_ASSOCIATION:(5D01.fsa_assembly.RAST.CDS.150 or 5D01.fsa_assembly.RAST.CDS.622 or 5D01.fsa_assembly.RAST.CDS.2399)
- ATP + Pyruvate + H2CO3 <-> H plus + ADP + Phosphate + Oxaloacetate in the cytosol_0. Pyruvate carbon dioxide ligase ADP forming, no gene assigned. PROTEIN_ASSOCIATION:(5D01.fsa_assembly.RAST.CDS.4349 or 5D01.fsa_assembly.RAST.CDS.1784 or 5D01.fsa_assembly.RAST.CDS.4110)
- ATP + Oxaloacetate -> ADP + CO2 + Phosphoenolpyruvate in the cytosol_0. ATP oxaloacetate carboxy lyase transphosphorylatingphosphoenolpyruvate forming, no gene assigned. PROTEIN_ASSOCIATION:5D01.fsa_assembly.RAST.CDS.1473
- 2 Phospho D glycerate <-> H2O + Phosphoenolpyruvate in the cytosol_0. 2 phospho D glycerate hydro lyase phosphoenolpyruvate forming, no gene assigned. PROTEIN_ASSOCIATION:(5D01.fsa_assembly.RAST.CDS.149 or 5D01.fsa_assembly.RAST.CDS.3601)
- H2O + Phosphoenolpyruvate + D Arabinose5 phosphate -> Phosphate + 3 Deoxy D manno octulosonate8 phosphate in the cytosol_0. phosphoenolpyruvate D arabinose 5 phosphate C 1 carboxyvinyltransferase phosphate hydrolysing 2 carboxy 2 oxoethyl forming, no gene assigned. PROTEIN_ASSOCIATION:5D01.fsa_assembly.RAST.CDS.4036
- H2O + 3 Deoxy D manno octulosonate8 phosphate -> Phosphate + KDO in the cytosol_0. 3 Deoxy D manno octulosonate 8 phosphate 8 phosphohydrolase, no gene assigned. PROTEIN_ASSOCIATION:Unknown
- CTP + KDO -> PPi + H plus + CMP KDO in the cytosol_0. CTP 3 deoxy D manno octulosonate cytidylyltransferase, no gene assigned. PROTEIN_ASSOCIATION:5D01.fsa_assembly.RAST.CDS.1900
- Phosphate + NAD + Glyceraldehyde3 phosphate <-> H plus + NADH + 1 3 Bisphospho D glycerate in the cytosol_0. D glyceraldehyde 3 phosphate NAD plus oxidoreductase phosphorylating, no gene assigned. PROTEIN_ASSOCIATION:((5D01.fsa_assembly.RAST.CDS.2400 or 5D01.fsa_assembly.RAST.CDS.403 or 5D01.fsa_assembly.RAST.CDS.4100 or 5D01.fsa_assembly.RAST.CDS.3801) or 5D01.fsa_assembly.RAST.CDS.4275)
- CoA + NAD + Acetaldehyde <-> H plus + Acetyl CoA + NADH in the cytosol_0. acetaldehyde NAD plus oxidoreductase CoA acetylating, no gene assigned. PROTEIN_ASSOCIATION:(5D01.fsa_assembly.RAST.CDS.320 or 5D01.fsa_assembly.RAST.CDS.2799 or 5D01.fsa_assembly.RAST.CDS.1667 or 5D01.fsa_assembly.RAST.CDS.2303 or 5D01.fsa_assembly.RAST.CDS.1980)
- 2 Acetyl CoA -> CoA + Acetoacetyl CoA in the cytosol_0. Acetyl CoA acetyl CoA C acetyltransferase, no gene assigned. PROTEIN_ASSOCIATION:((5D01.fsa_assembly.RAST.CDS.2064 or 5D01.fsa_assembly.RAST.CDS.1672 or 5D01.fsa_assembly.RAST.CDS.2985 or 5D01.fsa_assembly.RAST.CDS.2621 or 5D01.fsa_assembly.RAST.CDS.4170 or 5D01.fsa_assembly.RAST.CDS.3350) or (5D01.fsa_assembly.RAST.CDS.2621 or 5D01.fsa_assembly.RAST.CDS.4170 or 5D01.fsa_assembly.RAST.CDS.3350 or 5D01.fsa_assembly.RAST.CDS.2064 or 5D01.fsa_assembly.RAST.CDS.1672 or 5D01.fsa_assembly.RAST.CDS.2985))
- NAD + S 3 Hydroxybutyryl CoA <-> H plus + NADH + Acetoacetyl CoA in the cytosol_0. S 3 Hydroxybutanoyl CoA NAD plus oxidoreductase, no gene assigned. PROTEIN_ASSOCIATION:((5D01.fsa_assembly.RAST.CDS.4169 or 5D01.fsa_assembly.RAST.CDS.4236 or 5D01.fsa_assembly.RAST.CDS.366 or 5D01.fsa_assembly.RAST.CDS.2620 or 5D01.fsa_assembly.RAST.CDS.2063) or (5D01.fsa_assembly.RAST.CDS.4165 or 5D01.fsa_assembly.RAST.CDS.1460 or 5D01.fsa_assembly.RAST.CDS.2068 or 5D01.fsa_assembly.RAST.CDS.935 or 5D01.fsa_assembly.RAST.CDS.2349 or 5D01.fsa_assembly.RAST.CDS.3388 or 5D01.fsa_assembly.RAST.CDS.1318 or 5D01.fsa_assembly.RAST.CDS.2187 or 5D01.fsa_assembly.RAST.CDS.4236 or 5D01.fsa_assembly.RAST.CDS.2063 or 5D01.fsa_assembly.RAST.CDS.2722))
- NAD + L Malate <-> H plus + NADH + Oxaloacetate in the cytosol_0. S malate NAD plus oxidoreductase, no gene assigned. PROTEIN_ASSOCIATION:5D01.fsa_assembly.RAST.CDS.1043
- Acetyl CoA + H2O + Oxaloacetate -> H plus + CoA + Citrate in the cytosol_0. acetyl CoA oxaloacetate C acetyltransferase thioester hydrolysing, no gene assigned. PROTEIN_ASSOCIATION:5D01.fsa_assembly.RAST.CDS.2185
- NAD + L Lactate <-> H plus + Pyruvate + NADH in the cytosol_0. S Lactate NAD plus oxidoreductase, no gene assigned. PROTEIN_ASSOCIATION:(5D01.fsa_assembly.RAST.CDS.558 or 5D01.fsa_assembly.RAST.CDS.2848 or 5D01.fsa_assembly.RAST.CDS.2397 or 5D01.fsa_assembly.RAST.CDS.4113 or 5D01.fsa_assembly.RAST.CDS.97)
- NAD + D Lactate <-> H plus + Pyruvate + NADH in the cytosol_0. Lactate NAD plus oxidoreductase, no gene assigned. PROTEIN_ASSOCIATION:5D01.fsa_assembly.RAST.CDS.3090
- ATP + Phosphate + Pyruvate -> PPi + 2 H plus + AMP + Phosphoenolpyruvate in the cytosol_0. ATP pyruvate phosphate phosphotransferase, no gene assigned. PROTEIN_ASSOCIATION:5D01.fsa_assembly.RAST.CDS.2686
- Pyruvate + dGTP <-> H plus + Phosphoenolpyruvate + dGDP in the cytosol_0. dGTP pyruvate 2 O phosphotransferase, no gene assigned. PROTEIN_ASSOCIATION:(5D01.fsa_assembly.RAST.CDS.150 or 5D01.fsa_assembly.RAST.CDS.622 or 5D01.fsa_assembly.RAST.CDS.2399)
- UDP N acetylglucosamine + Phosphoenolpyruvate -> Phosphate + UDP N acetylglucosamine enolpyruvate in the cytosol_0. Phosphoenolpyruvate UDP N acetyl D glucosamine 1 carboxyvinyl transferase, no gene assigned. PROTEIN_ASSOCIATION:5D01.fsa_assembly.RAST.CDS.1509
- NADP + UDP MurNAc <-> H plus + NADPH + UDP N acetylglucosamine enolpyruvate in the cytosol_0. UDP N acetylmuramate NADP plus oxidoreductase, no gene assigned. PROTEIN_ASSOCIATION:5D01.fsa_assembly.RAST.CDS.344
- ATP + Riboflavin <-> H plus + ADP + FMN in the cytosol_0. ATP riboflavin 5 phosphotransferase, no gene assigned. PROTEIN_ASSOCIATION:5D01.fsa_assembly.RAST.CDS.3433
- ATP + FMN -> PPi + FAD in the cytosol_0. ATP FMN adenylyltransferase, no gene assigned. PROTEIN_ASSOCIATION:5D01.fsa_assembly.RAST.CDS.3433
- H plus + NADPH + Glyoxalate -> NADP + Glycolate in the cytosol_0. glycolate NADP plus oxidoreductase, no gene assigned. PROTEIN_ASSOCIATION:(5D01.fsa_assembly.RAST.CDS.3366 or 5D01.fsa_assembly.RAST.CDS.3366)
- H plus + H2CO3 <-> H2O + CO2 in the cytosol_0. carbonate hydro lyase carbon dioxide forming, no gene assigned. PROTEIN_ASSOCIATION:5D01.fsa_assembly.RAST.CDS.734
- H plus + NADH + Glyoxalate -> NAD + Glycolate in the cytosol_0. Glycolate NAD plus oxidoreductase, no gene assigned. PROTEIN_ASSOCIATION:5D01.fsa_assembly.RAST.CDS.3366
- H plus + Glycerol 3 phosphate + FAD <-> FADH2 + Glycerone phosphate in the cytosol_0. sn Glycerol 3 phosphate acceptor 2 oxidoreductase, no gene assigned. PROTEIN_ASSOCIATION:5D01.fsa_assembly.RAST.CDS.117
- Glyceraldehyde3 phosphate <-> Glycerone phosphate in the cytosol_0. D glyceraldehyde 3 phosphate aldose ketose isomerase, no gene assigned. PROTEIN_ASSOCIATION:5D01.fsa_assembly.RAST.CDS.2449
- Sedoheptulose 1 7 bisphosphate <-> Glycerone phosphate + D Erythrose4 phosphate in the cytosol_0. Sedoheptulose 1 7 bisphosphate D glyceraldehyde 3 phosphate lyase, no gene assigned. PROTEIN_ASSOCIATION:5D01.fsa_assembly.RAST.CDS.3149
- D fructose 1 6 bisphosphate <-> Glycerone phosphate + Glyceraldehyde3 phosphate in the cytosol_0. D fructose 1 6 bisphosphate D glyceraldehyde 3 phosphate lyase glycerone phosphate forming, no gene assigned. PROTEIN_ASSOCIATION:5D01.fsa_assembly.RAST.CDS.3149
- Glycerone phosphate + Iminoaspartate -> Phosphate + 2 H2O + Quinolinate in the cytosol_0. glycerone phosphate iminosuccinate alkyltransferase cyclizing, no gene assigned. PROTEIN_ASSOCIATION:5D01.fsa_assembly.RAST.CDS.930
- H plus + PRPP + Quinolinate -> PPi + CO2 + Nicotinate ribonucleotide in the cytosol_0. Nicotinate nucleotide pyrophosphate phosphoribosyltransferase carboxylating, no gene assigned. PROTEIN_ASSOCIATION:5D01.fsa_assembly.RAST.CDS.932
- H2O + Nicotinate ribonucleotide -> Phosphate + Nicotinate D ribonucleoside in the cytosol_0. Nicotinate D ribonucleotide phosphohydrolase, no gene assigned. PROTEIN_ASSOCIATION:(5D01.fsa_assembly.RAST.CDS.397 or 5D01.fsa_assembly.RAST.CDS.3549 or (5D01.fsa_assembly.RAST.CDS.243 or 5D01.fsa_assembly.RAST.CDS.3218))
- Phosphate + Nicotinate D ribonucleoside <-> H plus + Ribose 1 phosphate + Niacin in the cytosol_0. Nicotinate D ribonucleoside orthophosphate ribosyltransferase, no gene assigned. PROTEIN_ASSOCIATION:5D01.fsa_assembly.RAST.CDS.1062
- NAD + Ethanol <-> H plus + NADH + Acetaldehyde in the cytosol_0. ethanol NAD plus oxidoreductase, no gene assigned. PROTEIN_ASSOCIATION:((5D01.fsa_assembly.RAST.CDS.320 or 5D01.fsa_assembly.RAST.CDS.1667 or 5D01.fsa_assembly.RAST.CDS.2799 or 5D01.fsa_assembly.RAST.CDS.2303 or 5D01.fsa_assembly.RAST.CDS.1980) or 5D01.fsa_assembly.RAST.CDS.3201)
- H plus + NADH + Ubiquinone 8 -> NAD + Ubiquinol 8 in the cytosol_0. dihydronicotinamide adenine dinucleotide coenzyme Q reductase, no gene assigned. PROTEIN_ASSOCIATION:(5D01.fsa_assembly.RAST.CDS.1593 or 5D01.fsa_assembly.RAST.CDS.1170)
- ATP + ribose 5 phosphate <-> H plus + PRPP + AMP in the cytosol_0. ATP D ribose 5 phosphate diphosphotransferase, no gene assigned. PROTEIN_ASSOCIATION:5D01.fsa_assembly.RAST.CDS.3428
- NADP + Isocitrate <-> H plus + NADPH + Oxalosuccinate in the cytosol_0. Isocitrate NADP plus oxidoreductase, no gene assigned. PROTEIN_ASSOCIATION:(5D01.fsa_assembly.RAST.CDS.1431 or 5D01.fsa_assembly.RAST.CDS.3085)
- NAD + S Hydroxyhexanoyl CoA <-> H plus + NADH + 3 Oxohexanoyl CoA in the cytosol_0. S hydroxyhexanoyl CoA NAD plus oxidoreductase, no gene assigned. PROTEIN_ASSOCIATION:(5D01.fsa_assembly.RAST.CDS.2063 or 5D01.fsa_assembly.RAST.CDS.4169 or 5D01.fsa_assembly.RAST.CDS.4236 or 5D01.fsa_assembly.RAST.CDS.366 or 5D01.fsa_assembly.RAST.CDS.2620)
- 5 H plus + 3 NADPH + Nitrite -> 2 H2O + 3 NADP + NH3 in the cytosol_0. Nitrite reductase NADPH, no gene assigned. PROTEIN_ASSOCIATION:(5D01.fsa_assembly.RAST.CDS.190 or 5D01.fsa_assembly.RAST.CDS.189)
- H plus + NADPH + 1 3 Bisphospho D glycerate -> Phosphate + NADP + Glyceraldehyde3 phosphate in the cytosol_0. D glyceraldehyde 3 phosphate NADP plus oxidoreductase phosphorylating, no gene assigned. PROTEIN_ASSOCIATION:(5D01.fsa_assembly.RAST.CDS.4100 or 5D01.fsa_assembly.RAST.CDS.2400)
- Glyceraldehyde3 phosphate + Sedoheptulose7 phosphate <-> D fructose 6 phosphate + D Erythrose4 phosphate in the cytosol_0. sedoheptulose 7 phosphate D glyceraldehyde 3 phosphate glyceronetransferase, no gene assigned. PROTEIN_ASSOCIATION:5D01.fsa_assembly.RAST.CDS.2764
- beta D Glucose 6 phosphate <-> D fructose 6 phosphate in the cytosol_0. beta D Glucose 6 phosphate ketol isomerase, no gene assigned. PROTEIN_ASSOCIATION:5D01.fsa_assembly.RAST.CDS.1414
- Glyceraldehyde3 phosphate + D fructose 6 phosphate <-> D Xylulose5 phosphate + D Erythrose4 phosphate in the cytosol_0. D Fructose 6 phosphate D glyceraldehyde 3 phosphate glycolaldehyde transferase, no gene assigned. PROTEIN_ASSOCIATION:5D01.fsa_assembly.RAST.CDS.2208
- D Ribulose5 phosphate <-> D Xylulose5 phosphate in the cytosol_0. D Ribulose 5 phosphate 3 epimerase, no gene assigned. PROTEIN_ASSOCIATION:5D01.fsa_assembly.RAST.CDS.3363
- Glyceraldehyde3 phosphate + Sedoheptulose7 phosphate <-> D Xylulose5 phosphate + ribose 5 phosphate in the cytosol_0. Sedoheptulose 7 phosphate D glyceraldehyde 3 phosphate glycolaldehyde transferase, no gene assigned. PROTEIN_ASSOCIATION:5D01.fsa_assembly.RAST.CDS.2208
- ribose 5 phosphate <-> D Ribulose5 phosphate in the cytosol_0. D ribose 5 phosphate aldose ketose isomerase, no gene assigned. PROTEIN_ASSOCIATION:(5D01.fsa_assembly.RAST.CDS.2653 or 5D01.fsa_assembly.RAST.CDS.113)
- D Ribulose5 phosphate -> H plus + Formate + 3 4 dihydroxy 2 butanone4 phosphate in the cytosol_0. D ribulose 5 phosphate formate lyase L 3 4 dihydroxybutan 2 one 4 phosphate forming, no gene assigned. PROTEIN_ASSOCIATION:5D01.fsa_assembly.RAST.CDS.1223
- NAD + Formate -> NADH + CO2 in the cytosol_0. Formate NAD plus oxidoreductase, no gene assigned. PROTEIN_ASSOCIATION:5D01.fsa_assembly.RAST.CDS.443
- H2O + N Formyl L glutamate <-> L Glutamate + Formate in the cytosol_0. N Formyl L glutamate amidohydrolase, no gene assigned. PROTEIN_ASSOCIATION:(5D01.fsa_assembly.RAST.CDS.2865 or 5D01.fsa_assembly.RAST.CDS.3862 or 5D01.fsa_assembly.RAST.CDS.2904)
- ATP + L Glutamate + L Cysteine -> H plus + gamma Glutamylcysteine + ADP + Phosphate in the cytosol_0. L glutamate L cysteine gamma ligase ADP forming, no gene assigned. PROTEIN_ASSOCIATION:5D01.fsa_assembly.RAST.CDS.955
- ATP + D Glucose <-> H plus + ADP + D glucose 6 phosphate in the cytosol_0. ATP D glucose 6 phosphotransferase, no gene assigned. PROTEIN_ASSOCIATION:5D01.fsa_assembly.RAST.CDS.76
- ATP + NAD <-> H plus + ADP + NADP in the cytosol_0. ATP NAD plus 2 phosphotransferase, no gene assigned. PROTEIN_ASSOCIATION:5D01.fsa_assembly.RAST.CDS.2607
- NAD + 3 Hydroxyisobutyrate <-> H plus + NADH + 3 Oxo 2 methylpropanoate in the cytosol_0. 3 Hydroxy 2 methylpropanoate NAD plus oxidoreductase, no gene assigned. PROTEIN_ASSOCIATION:(5D01.fsa_assembly.RAST.CDS.2223 or (5D01.fsa_assembly.RAST.CDS.4236 or 5D01.fsa_assembly.RAST.CDS.4169 or 5D01.fsa_assembly.RAST.CDS.366 or 5D01.fsa_assembly.RAST.CDS.2620 or 5D01.fsa_assembly.RAST.CDS.2063))
- NAD + Dihydrolipoamide <-> H plus + NADH + Lipoamide in the cytosol_0. Dihydrolipoamide NAD plus oxidoreductase, no gene assigned. PROTEIN_ASSOCIATION:(5D01.fsa_assembly.RAST.CDS.2228 or 5D01.fsa_assembly.RAST.CDS.1031 or 5D01.fsa_assembly.RAST.CDS.1295)
- H plus + Succinate + FAD -> Fumarate + FADH2 in the cytosol_0. Succinate acceptor oxidoreductase, no gene assigned. PROTEIN_ASSOCIATION:(5D01.fsa_assembly.RAST.CDS.1052 or 5D01.fsa_assembly.RAST.CDS.1053)
- Fumarate + Menaquinol 8 <-> Succinate + Menaquinone 8 in the cytosol_0. fumarate reductase, no gene assigned. PROTEIN_ASSOCIATION:(5D01.fsa_assembly.RAST.CDS.1052 and 5D01.fsa_assembly.RAST.CDS.1053)
- ATP + CoA + Succinate <-> ADP + Phosphate + Succinyl CoA in the cytosol_0. Succinate CoA ligase ADP forming, no gene assigned. PROTEIN_ASSOCIATION:(5D01.fsa_assembly.RAST.CDS.1036 and 5D01.fsa_assembly.RAST.CDS.1037)
- Succinyl CoA + Dihydrolipoamide <-> CoA + S Succinyldihydrolipoamide in the cytosol_0. succinyl CoA enzyme N6 dihydrolipoyllysine S succinyltransferase, no gene assigned. PROTEIN_ASSOCIATION:5D01.fsa_assembly.RAST.CDS.1033
- Succinyl CoA -> L methylmalonyl CoA in the cytosol_0. Methylmalonyl CoA CoA carbonylmutase, no gene assigned. PROTEIN_ASSOCIATION:5D01.fsa_assembly.RAST.CDS.235
- L methylmalonyl CoA <-> D methylmalonyl CoA in the cytosol_0. Methylmalonyl CoA epimerase, no gene assigned. PROTEIN_ASSOCIATION:(5D01.fsa_assembly.RAST.CDS.234 or 5D01.fsa_assembly.RAST.CDS.1121)
- 5 H plus + Succinyl CoA + 3 Oxoadipate <-> Succinate + 3 Oxoadipyl CoA in the cytosol_0. Succinyl CoA 3 oxoadipate CoA transferase, no gene assigned. PROTEIN_ASSOCIATION:(5D01.fsa_assembly.RAST.CDS.282 or 5D01.fsa_assembly.RAST.CDS.283)
- Ubiquinone 8 + Succinate -> Fumarate + Ubiquinol 8 in the cytosol_0. fumarate reductase complex ie FRD involved in anaerobic respiration repressed in aerobic respiration, no gene assigned. PROTEIN_ASSOCIATION:((5D01.fsa_assembly.RAST.CDS.1052 and 5D01.fsa_assembly.RAST.CDS.1053) or 5D01.fsa_assembly.RAST.CDS.1056 or 5D01.fsa_assembly.RAST.CDS.1054)
- L Malate <-> Fumarate + H2O in the cytosol_0. S malate hydro lyase fumarate forming, no gene assigned. PROTEIN_ASSOCIATION:5D01.fsa_assembly.RAST.CDS.3159
- Adenylosuccinate <-> Fumarate + AMP in the cytosol_0. N6 1 2 dicarboxyethylAMP AMP lyase fumarate forming, no gene assigned. PROTEIN_ASSOCIATION:(5D01.fsa_assembly.RAST.CDS.2317 or 5D01.fsa_assembly.RAST.CDS.2317)
- L Argininosuccinate <-> Fumarate + L Arginine in the cytosol_0. 2 Nomega L argininosuccinate arginine lyase fumarate forming, no gene assigned. PROTEIN_ASSOCIATION:5D01.fsa_assembly.RAST.CDS.1015
- H2O + L Arginine -> Ornithine + Urea in the cytosol_0. L Arginine amidinohydrolase, no gene assigned. PROTEIN_ASSOCIATION:5D01.fsa_assembly.RAST.CDS.2145
- L Glutamate + N Acetylornithine <-> Ornithine + N Acetyl L glutamate in the cytosol_0. N2 Acetyl L ornithine L glutamate N acetyltransferase, no gene assigned. PROTEIN_ASSOCIATION:5D01.fsa_assembly.RAST.CDS.1886
- H plus + Ornithine -> CO2 + Putrescine in the cytosol_0. L ornithine carboxy lyase putrescine forming, no gene assigned. PROTEIN_ASSOCIATION:5D01.fsa_assembly.RAST.CDS.2728
- Ornithine -> NH3 + L Proline in the cytosol_0. L ornithine ammonia lyase cyclizing L proline forming, no gene assigned. PROTEIN_ASSOCIATION:5D01.fsa_assembly.RAST.CDS.2147
- FAD + L Proline <-> FADH2 + 1 Pyrroline 5 carboxylate in the cytosol_0. Proline dehydrogenase, no gene assigned. PROTEIN_ASSOCIATION:5D01.fsa_assembly.RAST.CDS.1175
- NADP + L Proline <-> 2 H plus + NADPH + 1 Pyrroline 5 carboxylate in the cytosol_0. L Proline NADP plus 5 oxidoreductase, no gene assigned. PROTEIN_ASSOCIATION:(5D01.fsa_assembly.RAST.CDS.2759 or 5D01.fsa_assembly.RAST.CDS.3472)
- NAD + Glycerol <-> H plus + NADH + D Glyceraldehyde in the cytosol_0. Glycerol NAD plus oxidoreductase, no gene assigned. PROTEIN_ASSOCIATION:(5D01.fsa_assembly.RAST.CDS.2799 or 5D01.fsa_assembly.RAST.CDS.1667 or 5D01.fsa_assembly.RAST.CDS.320 or 5D01.fsa_assembly.RAST.CDS.1980 or 5D01.fsa_assembly.RAST.CDS.2303)
- 3 H2O + 3 NADP + H2S <-> 3 H plus + 3 NADPH + Sulfite in the cytosol_0. hydrogen sulfide NADP plus oxidoreductase, no gene assigned. PROTEIN_ASSOCIATION:5D01.fsa_assembly.RAST.CDS.3584
- H plus + NADP + Reducedferredoxin -> NADPH + Oxidizedferredoxin in the cytosol_0. Ferredoxin NADP plus oxidoreductase, no gene assigned. PROTEIN_ASSOCIATION:5D01.fsa_assembly.RAST.CDS.3581
- CoA + Oxidizedferredoxin + Indolepyruvate <-> CO2 + Reducedferredoxin + S 2 Indol 3 ylacetyl CoA in the cytosol_0. 3 indol 3 ylpyruvate ferredoxin oxidoreductase decarboxylating CoA indole acetylating, no gene assigned. PROTEIN_ASSOCIATION:(5D01.fsa_assembly.RAST.CDS.467 or 5D01.fsa_assembly.RAST.CDS.2196)
- 2 H plus + 2 Oxoglutarate + L Glutamine + 2 Reducedferredoxin -> 2 L Glutamate + 2 Oxidizedferredoxin in the cytosol_0. L glutamate ferredoxin oxidoreductase transaminating, no gene assigned. PROTEIN_ASSOCIATION:5D01.fsa_assembly.RAST.CDS.2895
- ATP + L Glutamate -> ADP + L Glutamyl 5 phosphate in the cytosol_0. ATP L glutamate 5 phosphotransferase, no gene assigned. PROTEIN_ASSOCIATION:5D01.fsa_assembly.RAST.CDS.3242
- H plus + NADPH + L Glutamyl 5 phosphate -> Phosphate + NADP + L Glutamate5 semialdehyde in the cytosol_0. L glutamate 5 semialdehyde NADP plus 5 oxidoreductase phosphorylating, no gene assigned. PROTEIN_ASSOCIATION:5D01.fsa_assembly.RAST.CDS.3243
- L Glutamate5 semialdehyde -> H plus + H2O + 1 Pyrroline 5 carboxylate in the cytosol_0. R03314, no gene assigned. PROTEIN_ASSOCIATION:Unknown
- Fe2 plus + Protoporphyrin <-> 2 H plus + Heme in the cytosol_0. protoheme ferro lyase protoporphyrin forming, no gene assigned. PROTEIN_ASSOCIATION:5D01.fsa_assembly.RAST.CDS.1868
- H2O + Heme + Farnesyldiphosphate -> PPi + H plus + hemeO in the cytosol_0. protoheme IX farnesyltransferase, no gene assigned. PROTEIN_ASSOCIATION:5D01.fsa_assembly.RAST.CDS.289
- H plus + ATP + CMP <-> ADP + CDP in the cytosol_0. ATP CMP phosphotransferase, no gene assigned. PROTEIN_ASSOCIATION:5D01.fsa_assembly.RAST.CDS.2831
- ATP + CDP <-> ADP + CTP in the cytosol_0. ATP CDP phosphotransferase, no gene assigned. PROTEIN_ASSOCIATION:5D01.fsa_assembly.RAST.CDS.2092
- L Cysteine + CTP + 4 phosphopantothenate -> PPi + 2 H plus + CMP + R 4 Phosphopantothenoyl L cysteine in the cytosol_0. 4 Phosphopantothenate L cysteine ligase, no gene assigned. PROTEIN_ASSOCIATION:5D01.fsa_assembly.RAST.CDS.4031
- H plus + NADH + 7 methyl trans oct 2 enoyl ACP -> NAD + 7 methyl octanoyl ACP in the cytosol_0. 7 methyl trans oct 2 enoyl ACP NAD plus oxidoreductase A specific, no gene assigned. PROTEIN_ASSOCIATION:(5D01.fsa_assembly.RAST.CDS.1475 or 5D01.fsa_assembly.RAST.CDS.2169 or 5D01.fsa_assembly.RAST.CDS.2809)
- H2O + S Adenosyl L methionine + Precorrin 5 <-> 2 H plus + S Adenosyl homocysteine + Acetate + Precorrin 6A in the cytosol_0. R05219, no gene assigned. PROTEIN_ASSOCIATION:5D01.fsa_assembly.RAST.CDS.2418
- S Adenosyl L methionine + Precorrin 2 <-> H plus + S Adenosyl homocysteine + Precorrin 3A in the cytosol_0. S adenosyl L methionine precorrin 4 C20 methyltransferase, no gene assigned. PROTEIN_ASSOCIATION:5D01.fsa_assembly.RAST.CDS.2427
- S Adenosyl L methionine + 2 Octaprenyl 3 methyl 5 hydroxy 6 methoxy 1 4 benzoquinone <-> H plus + S Adenosyl homocysteine + Ubiquinone 8 in the cytosol_0. R05614, no gene assigned. PROTEIN_ASSOCIATION:(5D01.fsa_assembly.RAST.CDS.1874 or 5D01.fsa_assembly.RAST.CDS.1874)
- S Adenosyl L methionine + 2 Octaprenyl 3 methyl 5 hydroxy 6 methoxy 1 4 benzoquinol <-> H plus + S Adenosyl homocysteine + Ubiquinol 8 in the cytosol_0. 5 demethylubiquinone 8 methyltransferase, no gene assigned. PROTEIN_ASSOCIATION:5D01.fsa_assembly.RAST.CDS.1874
- S Adenosyl L methionine + UroporphyrinogenIII <-> H plus + S Adenosyl homocysteine + Precorrin 1 in the cytosol_0. S adenosyl L methionine uroporphyrinogen III C methyltransferase, no gene assigned. PROTEIN_ASSOCIATION:(5D01.fsa_assembly.RAST.CDS.2420 or 5D01.fsa_assembly.RAST.CDS.187 or 5D01.fsa_assembly.RAST.CDS.3586)
- S Adenosyl L methionine + 2 Octaprenyl 6 methoxy 1 4 benzoquinol <-> H plus + S Adenosyl homocysteine + 2 Octaprenyl3 methyl 6 methoxy 1 4 benzoquinol in the cytosol_0. 2 OCTAPRENYL METHOXY BENZOQ METH RXNc, no gene assigned. PROTEIN_ASSOCIATION:5D01.fsa_assembly.RAST.CDS.2946
- S Adenosyl L methionine + Precorrin 4 <-> H plus + Precorrin 5 + S Adenosyl homocysteine in the cytosol_0. S adenosyl L methionine precorrin 4 C11 methyltransferase, no gene assigned. PROTEIN_ASSOCIATION:5D01.fsa_assembly.RAST.CDS.2422
- S Adenosyl L methionine + Precorrin 3B <-> 2 H plus + S Adenosyl homocysteine + Precorrin 4 in the cytosol_0. S adenosyl L methionine precorrin 3B C17 methyltransferase, no gene assigned. PROTEIN_ASSOCIATION:5D01.fsa_assembly.RAST.CDS.2426
- S Adenosyl L methionine + Precorrin 1 <-> S Adenosyl homocysteine + Precorrin 2 in the cytosol_0. S adenosyl L methionine precorrin 1 C methyltransferase, no gene assigned. PROTEIN_ASSOCIATION:(5D01.fsa_assembly.RAST.CDS.2420 or 5D01.fsa_assembly.RAST.CDS.3586 or 5D01.fsa_assembly.RAST.CDS.187)
- H2O + S Adenosyl homocysteine <-> Homocysteine + Adenosine in the cytosol_0. S Adenosyl L homocysteine hydrolase, no gene assigned. PROTEIN_ASSOCIATION:5D01.fsa_assembly.RAST.CDS.1796
- L Serine + Homocysteine <-> H2O + Cystathionine in the cytosol_0. L Serine hydro lyase adding homocysteine, no gene assigned. PROTEIN_ASSOCIATION:5D01.fsa_assembly.RAST.CDS.3176
- H2O + Cystathionine -> L Cysteine + NH3 + 2 Oxobutyrate in the cytosol_0. L cystathionine cysteine lyase deaminating 2 oxobutanoate forming, no gene assigned. PROTEIN_ASSOCIATION:5D01.fsa_assembly.RAST.CDS.782
- ATP + L Cysteine + 4 phosphopantothenate -> PPi + 2 H plus + AMP + R 4 Phosphopantothenoyl L cysteine in the cytosol_0. 4 Phosphopantothenate L cysteine ligase, no gene assigned. PROTEIN_ASSOCIATION:5D01.fsa_assembly.RAST.CDS.4031
- 2 H plus + H2O + 3 Ureidopropanoate -> CO2 + NH3 + beta Alanine in the cytosol_0. N Carbamoyl beta alanine amidohydrolase, no gene assigned. PROTEIN_ASSOCIATION:5D01.fsa_assembly.RAST.CDS.4075
- 3 Oxopropanoate + L Alanine <-> Pyruvate + beta Alanine in the cytosol_0. L Alanine 3 oxopropanoate aminotransferase, no gene assigned. PROTEIN_ASSOCIATION:(5D01.fsa_assembly.RAST.CDS.2970 or 5D01.fsa_assembly.RAST.CDS.1543)
- Pyruvate + UTP -> H plus + UDP + Phosphoenolpyruvate in the cytosol_0. UTP pyruvate 2 O phosphotransferase, no gene assigned. PROTEIN_ASSOCIATION:(5D01.fsa_assembly.RAST.CDS.2399 or 5D01.fsa_assembly.RAST.CDS.150 or 5D01.fsa_assembly.RAST.CDS.622)
- Phosphoenolpyruvate + 3 phosphoshikimate <-> Phosphate + 5 O 1 Carboxyvinyl 3 phosphoshikimate in the cytosol_0. Phosphoenolpyruvate 3 phosphoshikimate 5 O 1 carboxyvinyl transferase, no gene assigned. PROTEIN_ASSOCIATION:(5D01.fsa_assembly.RAST.CDS.3411 or 5D01.fsa_assembly.RAST.CDS.2828)
- 5 O 1 Carboxyvinyl 3 phosphoshikimate -> Phosphate + Chorismate in the cytosol_0. 5 O 1 Carboxyvinyl 3 phosphoshikimate phosphate lyase chorismate forming, no gene assigned. PROTEIN_ASSOCIATION:5D01.fsa_assembly.RAST.CDS.2013
- L Glutamine + Chorismate -> H plus + Pyruvate + L Glutamate + Anthranilate in the cytosol_0. Chorismate pyruvate lyase amino accepting, no gene assigned. PROTEIN_ASSOCIATION:(5D01.fsa_assembly.RAST.CDS.2174 and 5D01.fsa_assembly.RAST.CDS.2176)
- Pyruvate + L Aspartate4 semialdehyde -> H plus + 2 H2O + Dihydrodipicolinate in the cytosol_0. L Aspartate 4 semialdehyde hydro lyase adding pyruvate and cyclizing, no gene assigned. PROTEIN_ASSOCIATION:5D01.fsa_assembly.RAST.CDS.2944
- H plus + ATP + dCMP <-> ADP + dCDP in the cytosol_0. ATP dCMP phosphotransferase, no gene assigned. PROTEIN_ASSOCIATION:5D01.fsa_assembly.RAST.CDS.2831
- ATP + dCDP <-> ADP + dCTP in the cytosol_0. ATP dCDP phosphotransferase, no gene assigned. PROTEIN_ASSOCIATION:5D01.fsa_assembly.RAST.CDS.2092
- H plus + H2O + dCTP -> NH3 + dUTP in the cytosol_0. dCTP aminohydrolase, no gene assigned. PROTEIN_ASSOCIATION:5D01.fsa_assembly.RAST.CDS.2518
- ATP + dUDP <-> ADP + dUTP in the cytosol_0. ATP dUDP phosphotransferase, no gene assigned. PROTEIN_ASSOCIATION:5D01.fsa_assembly.RAST.CDS.2092
- H2O + dUTP -> PPi + 2 H plus + dUMP in the cytosol_0. dUTP nucleotidohydrolase, no gene assigned. PROTEIN_ASSOCIATION:5D01.fsa_assembly.RAST.CDS.4032
- H2O + 2 NAD + UDP glucose <-> 3 H plus + 2 NADH + UDPglucuronate in the cytosol_0. UDP glucose NAD plus 6 oxidoreductase, no gene assigned. PROTEIN_ASSOCIATION:5D01.fsa_assembly.RAST.CDS.1950
- CO2 + 5 Hydroxykynurenamine <-> H plus + 5 Hydroxykynurenine in the cytosol_0. 5 Hydroxykynurenamine decarboxy lyase, no gene assigned. PROTEIN_ASSOCIATION:(5D01.fsa_assembly.RAST.CDS.778 or 5D01.fsa_assembly.RAST.CDS.745)
- H2O + 1 Acyl sn glycero 3 phosphoethanolamine hexadec 9 enoyl <-> H plus + Glycerophosphoethanolamine + hexadecenoate in the cytosol_0. Lysophospholipase L1 2 acylglycerophosphoethanolamine n C16 1 periplasm, no gene assigned. PROTEIN_ASSOCIATION:5D01.fsa_assembly.RAST.CDS.1245
- H2O + NADP + Saccharopine <-> H plus + L Glutamate + NADPH + 2 Aminoadipate 6 semialdehyde in the cytosol_0. N6 L 1 3 Dicarboxypropyl L lysine NADP plus oxidoreductase, no gene assigned. PROTEIN_ASSOCIATION:5D01.fsa_assembly.RAST.CDS.575
- ATP + L Glutamate + 10 Formyltetrahydrofolate -> H plus + ADP + Phosphate + 10 Formyl THF L glutamate in the cytosol_0. 10 Formyltetrahydrofolate L glutamate ligase ADP forming, no gene assigned. PROTEIN_ASSOCIATION:(5D01.fsa_assembly.RAST.CDS.711 and 5D01.fsa_assembly.RAST.CDS.711)
- 4 H plus + UroporphyrinogenI -> 4 CO2 + CoproporphyrinogenI in the cytosol_0. Uroporphyrinogen I carboxy lyase, no gene assigned. PROTEIN_ASSOCIATION:5D01.fsa_assembly.RAST.CDS.852
- NAD + Dulcose <-> H plus + NADH + D Tagatose in the cytosol_0. Galactitol NAD plus 2 oxidoreductase, no gene assigned. PROTEIN_ASSOCIATION:5D01.fsa_assembly.RAST.CDS.3807
- PPi + H plus + AICAR <-> PRPP + 5 Amino 4 imidazolecarboxyamide in the cytosol_0. 1 5 Phosphoribosyl 5 amino 4 imidazolecarboxamide pyrophosphate phosphoribosyltransferase, no gene assigned. PROTEIN_ASSOCIATION:5D01.fsa_assembly.RAST.CDS.299
- PRPP + HYXN -> PPi + H plus + IMP in the cytosol_0. IMP diphosphate phospho D ribosyltransferase, no gene assigned. PROTEIN_ASSOCIATION:5D01.fsa_assembly.RAST.CDS.1343
- H plus + Myristoyl ACP + 1 tetradecanoyl sn glycerol 3 phosphate -> ACP + 1 2 ditetradecanoyl sn glycerol 3 phosphate in the cytosol_0. 1 tetradecanoyl sn glycerol 3 phosphate O acyltransferase n C14 0, no gene assigned. PROTEIN_ASSOCIATION:(5D01.fsa_assembly.RAST.CDS.1257 or (5D01.fsa_assembly.RAST.CDS.3293 or 5D01.fsa_assembly.RAST.CDS.3247))
- CoA + Myristoyl ACP <-> Myristoyl CoA + ACP in the cytosol_0. Acyl carrier protein acetyltransferase, no gene assigned. PROTEIN_ASSOCIATION:(5D01.fsa_assembly.RAST.CDS.492 or 5D01.fsa_assembly.RAST.CDS.3117)
- Acetyl CoA + Myristoyl CoA <-> CoA + 3 Oxopalmitoyl CoA in the cytosol_0. myristoyl CoA acetylCoA C myristoyltransferase, no gene assigned. PROTEIN_ASSOCIATION:(5D01.fsa_assembly.RAST.CDS.4170 or 5D01.fsa_assembly.RAST.CDS.2621 or 5D01.fsa_assembly.RAST.CDS.3350 or 5D01.fsa_assembly.RAST.CDS.1672 or 5D01.fsa_assembly.RAST.CDS.2064 or 5D01.fsa_assembly.RAST.CDS.2985)
- H plus + Myristoyl CoA + FAD <-> FADH2 + 2E Tetradecenoyl CoA in the cytosol_0. Tetradecanoyl CoA acceptor 2 3 oxidoreductase, no gene assigned. PROTEIN_ASSOCIATION:((5D01.fsa_assembly.RAST.CDS.1110 or 5D01.fsa_assembly.RAST.CDS.2136 or 5D01.fsa_assembly.RAST.CDS.2623 or 5D01.fsa_assembly.RAST.CDS.2598 or 5D01.fsa_assembly.RAST.CDS.4061 or 5D01.fsa_assembly.RAST.CDS.3310 or 5D01.fsa_assembly.RAST.CDS.3147 or 5D01.fsa_assembly.RAST.CDS.4168 or 5D01.fsa_assembly.RAST.CDS.3437) or (5D01.fsa_assembly.RAST.CDS.1481 or 5D01.fsa_assembly.RAST.CDS.2065))
- S 3 Hydroxytetradecanoyl CoA <-> H2O + 2E Tetradecenoyl CoA in the cytosol_0. S 3 Hydroxytetradecanoyl CoA hydro lyase, no gene assigned. PROTEIN_ASSOCIATION:((5D01.fsa_assembly.RAST.CDS.3388 or 5D01.fsa_assembly.RAST.CDS.1318 or 5D01.fsa_assembly.RAST.CDS.2349 or 5D01.fsa_assembly.RAST.CDS.2068 or 5D01.fsa_assembly.RAST.CDS.935 or 5D01.fsa_assembly.RAST.CDS.4165 or 5D01.fsa_assembly.RAST.CDS.1460 or 5D01.fsa_assembly.RAST.CDS.2063 or 5D01.fsa_assembly.RAST.CDS.2722 or 5D01.fsa_assembly.RAST.CDS.2187 or 5D01.fsa_assembly.RAST.CDS.4236) or 5D01.fsa_assembly.RAST.CDS.2948)
- H plus + Myristoyl CoA + 1 tetradecanoyl sn glycerol 3 phosphate -> CoA + 1 2 ditetradecanoyl sn glycerol 3 phosphate in the cytosol_0. myristoyl 1 acylglycerol 3 phosphate O acyltransferase, no gene assigned. PROTEIN_ASSOCIATION:5D01.fsa_assembly.RAST.CDS.1257
- CTP + 1 2 ditetradecanoyl sn glycerol 3 phosphate -> PPi + H plus + CDP 1 2 ditetradecanoylglycerol in the cytosol_0. CDP diacylglycerol synthetase n C14 0, no gene assigned. PROTEIN_ASSOCIATION:5D01.fsa_assembly.RAST.CDS.3623
- H plus + NADH + 15 methyl trans hexa dec 2 enoyl ACP -> NAD + 15 methyl hexa decanoyl ACP in the cytosol_0. 15 methyl trans hexa dec 2 enoyl ACP NAD plus oxidoreductase A specific, no gene assigned. PROTEIN_ASSOCIATION:(5D01.fsa_assembly.RAST.CDS.2809 or 5D01.fsa_assembly.RAST.CDS.2169 or 5D01.fsa_assembly.RAST.CDS.1475)
- H plus + NADPH + O2 + Cyclohexanone -> H2O + NADP + 2 Oxepanone in the cytosol_0. Cyclohexanone NADPH oxygen oxidoreductase 6 hydroxylating 1 2 lactonizing, no gene assigned. PROTEIN_ASSOCIATION:5D01.fsa_assembly.RAST.CDS.4161
- H plus + H2O + Creatinine <-> NH3 + N Methylhydantoin in the cytosol_0. Creatinine iminohydrolase, no gene assigned. PROTEIN_ASSOCIATION:5D01.fsa_assembly.RAST.CDS.2079